Terpenoid backbone biosynthesis in an organism or community that the file does not name
Subsystem of TEST_PS_utrecht_gapfilled_RCH2-galactose (NJPBioInfoProjects/bf768_final_project_psimiae_database), a genome-scale metabolic model of an organism or community that the file does not name. It holds 9 reactions.
The model file names no subsystems; reactions are grouped by the subsystem or pathway that their identifiers have in BiGG, VMH, KEGG or MetaCyc, so a group may be only a fragment of its pathway.

1. (R)-Mevalonate:NAD+ oxidoreductase (CoA-acetylating), EC 1.1.1.88
   2 H+ + HMG-CoA + 2 NADH -> Mevalonic acid + 2 NAD + CoA  (cytosol)
   Rhea 14834, 14836; KEGG R02081; MetaNetX MNXR141916, MNXR107303

2. ATP:(R)-mevalonate 5-phosphotransferase, EC 2.7.1.36
   Mevalonic acid + ATP -> H+ + 5-phosphomevalonate + ADP  (cytosol)
   Rhea 17068; KEGG R02245; MetaNetX MNXR101495, MNXR141925

3. ATP:(R)-5-phosphomevalonate phosphotransferase, EC 2.7.4.2
   H+ + ATP + 5-phosphomevalonate -> 5-diphosphomevalonate + ADP  (cytosol)
   Rhea 16344; KEGG R03245; MetaNetX MNXR103043

4. ATP:(R)-5-diphosphomevalonate carboxy-lyase (adding ATP; isopentenyl-diphosphate-forming), EC 4.1.1.33
   5-diphosphomevalonate + ATP -> Phosphate + Isopentenyldiphosphate + ADP + CO2  (cytosol)
   Rhea 23733, 23735; KEGG R01121; MetaNetX MNXR97776

5. Undecaprenyl diphosphate synthase, EC 2.5.1.31
   8 Isopentenyldiphosphate + Farnesyldiphosphate -> Bactoprenyl diphosphate + 8 H+ + 8 PPi  (cytosol)
   Rhea 27552; KEGG R06447

6. Geranyl-diphosphate:isopentenyl-diphosphate geranyltrans-transferase, EC 2.5.1.10
   Geranyldiphosphate + Isopentenyldiphosphate -> H+ + PPi + Farnesyldiphosphate  (cytosol)
   Rhea 19364; KEGG R02003; MetaNetX MNXR99634

7. (2E,6E)-farnesyl-diphosphate:isopentenyl-diphosphate farnesyltranstransferase (adding 4 isopentenyl units), EC 2.5.1.30
   4 Isopentenyldiphosphate + Farnesyldiphosphate -> 4 H+ + 4 PPi + all-trans-Heptaprenyl diphosphate  (cytosol)
   Rhea 27797, 20837; KEGG R09247; MetaNetX MNXR112684

8. Dimethylallyl-diphosphate:isopentenyl-diphosphate, EC 2.5.1.1
   DMAPP + Isopentenyldiphosphate -> PPi + Geranyldiphosphate + H+  (cytosol)
   Rhea 22411; KEGG R01658; MetaNetX MNXR97512

9. Isopentenyl-diphosphate delta3-delta2-isomerase, EC 5.3.3.2
   Isopentenyldiphosphate -> DMAPP  (cytosol)
   Rhea 23287; KEGG R01123; MetaNetX MNXR100796